Model Exported from COBRA Toolbox (hongzhonglu/yeast_GEM_multi_omics_analysis): Transport [c, e]
Organism: Saccharomyces cerevisiae S288C
210 reactions and 89 genes.

reaction | equation | compartment | EC | gene rule | PMID
(R,R)-butanediol transport | (R,R)-2,3-butanediol (s_0035) <=> (R,R)-2,3-butanediol (s_0036) | cytoplasm | - | - | -
2-methylbutyl transport | 2-methylbutyl acetate (s_0172) => 2-methylbutyl acetate (s_0173) | cytoplasm | - | - | -
4-aminobutyrate transport | gamma-aminobutyrate (s_0736) + H+ (s_0796) => gamma-aminobutyrate (s_0734) + H+ (s_0794) | cytoplasm | - | UGA4 or PUT4 | -
5-aminolevulinate transport | 5-aminolevulinate (s_0316) + H+ (s_0796) => 5-aminolevulinate (s_0315) + H+ (s_0794) | cytoplasm | - | UGA4 | -
5-formyltetrahydrofolic acid transport | 5-formyltetrahydrofolic acid (s_0320) <=> 5-formyltetrahydrofolic acid (s_0319) | cytoplasm | - | - | -
acetate transport | acetate (s_0362) <=> acetate (s_0364) | cytoplasm | - | ADY2 | -
acetic ester transport | ethyl acetate (s_0685) => ethyl acetate (s_0686) | cytoplasm | - | - | -
adenine transport | adenine (s_0384) + H+ (s_0796) => adenine (s_0383) + H+ (s_0794) | cytoplasm | - | FCY2 or FCY21 or FCY22 | -
ammonia transport | ammonium (s_0420) <=> ammonium (s_0419) | cytoplasm | - | ATO3 or MEP1 or MEP2 or MEP3 | -
cytosine transport | cytosine (s_0546) + H+ (s_0796) => cytosine (s_0545) + H+ (s_0794) | cytoplasm | - | FCY2 or FCY21 or FCY22 or TPN1 | -
D-fructose transport | D-fructose (s_0554) => D-fructose (s_0553) | cytoplasm | - | HXT15 or HXT7 or HXT6 or HXT3 or HXT13 or HXT10 or HXT4 or HXT1 or HXT5 or HXT8 or HXT9 or HXT16 or HXT2 or HXT17 or HXT11 | -
D-mannose transport | D-mannose (s_0572) + H+ (s_0796) => D-mannose (s_0571) + H+ (s_0794) | cytoplasm | - | HXT15 or HXT7 or HXT1 or HXT6 or HXT3 or HXT13 or HXT10 or HXT5 or HXT8 or HXT9 or HXT16 or HXT17 or HXT11 | -
ethanolamine transport | ethanolamine (s_0684) <=> ethanolamine (s_0683) | cytoplasm | - | HNM1 | -
folic acid transport | folate (s_0720) <=> folate (s_0719) | cytoplasm | - | - | -
glucose transport | D-glucose (s_0565) => D-glucose (s_0563) | cytoplasm | - | HXT15 or MPH2 or HXT7 or HXT6 or HXT3 or STL1 or HXT13 or HXT10 or HXT4 or HXT1 or HXT5 or HXT8 or HXT9 or HXT16 or MPH3 or GAL2 or HXT2 or HXT17 or HXT11 or CIN10 | -
glycerol transport | glycerol (s_0766) + H+ (s_0796) => glycerol (s_0765) + H+ (s_0794) | cytoplasm | - | STL1 or GUP1 or GUP2 | -
glycine transport | H+ (s_0796) + L-glycine (s_1004) <=> H+ (s_0794) + L-glycine (s_1003) | cytoplasm | - | AGP1 or GAP1 or TAT2 or PUT4 or DIP5 | -
guanine transport | guanine (s_0788) + H+ (s_0796) <=> guanine (s_0787) + H+ (s_0794) | cytoplasm | - | FCY2 or FCY21 or FCY22 | -
inositol transport | H+ (s_0796) + myo-inositol (s_1154) => H+ (s_0794) + myo-inositol (s_1153) | cytoplasm | - | ITR1 or ITR2 | -
iron (II) transport | iron(2+) (s_0925) => iron(2+) (s_0924) | cytoplasm | - | FET4 or FET3 | -
isoamyl acetate transport | isoamyl acetate (s_0927) => isoamyl acetate (s_0928) | cytoplasm | - | - | -
isobutyl acetate transport | isobutyl acetate (s_0935) => isobutyl acetate (s_0936) | cytoplasm | - | - | -
L-alanine transport | H+ (s_0796) + L-alanine (s_0956) <=> H+ (s_0794) + L-alanine (s_0955) | cytoplasm | - | AGP1 or GAP1 or PUT4 or DIP5 | -
L-arganine transport | H+ (s_0796) + L-arginine (s_0966) <=> H+ (s_0794) + L-arginine (s_0965) | cytoplasm | - | CAN1 or GAP1 or ALP1 | -
L-asparagine transport | H+ (s_0796) + L-asparagine (s_0970) <=> H+ (s_0794) + L-asparagine (s_0969) | cytoplasm | - | AGP1 or GNP1 or GAP1 or DIP5 | -
L-aspartate transport | H+ (s_0796) + L-aspartate (s_0974) <=> H+ (s_0794) + L-aspartate (s_0973) | cytoplasm | - | AGP3 or GAP1 or DIP5 | -
L-carnitine transport | (R)-carnitine (s_0022) <=> (R)-carnitine (s_0021) | cytoplasm | - | AGP2 | -
L-cystine transport | H+ (s_0796) + L-cysteine (s_0982) <=> H+ (s_0794) + L-cysteine (s_0981) | cytoplasm | - | BAP2 or TAT1 or AGP1 or BAP3 or GNP1 or GAP1 or TAT2 | -
L-glutamate transport | H+ (s_0796) + L-glutamate (s_0992) <=> H+ (s_0794) + L-glutamate (s_0991) | cytoplasm | - | AGP1 or AGP3 or GAP1 or DIP5 | -
L-glutamine transport | H+ (s_0796) + L-glutamine (s_1000) <=> H+ (s_0794) + L-glutamine (s_0999) | cytoplasm | - | AGP1 or GNP1 or GAP1 or DIP5 | -
L-isoleucine transport | H+ (s_0796) + L-isoleucine (s_1017) <=> H+ (s_0794) + L-isoleucine (s_1016) | cytoplasm | - | BAP2 or TAT1 or AGP1 or BAP3 or GAP1 | -
L-leucine transport | H+ (s_0796) + L-leucine (s_1022) <=> H+ (s_0794) + L-leucine (s_1021) | cytoplasm | - | BAP2 or TAT1 or AGP1 or BAP3 or GNP1 or GAP1 | -
L-lysine transport | H+ (s_0796) + L-lysine (s_1026) <=> H+ (s_0794) + L-lysine (s_1025) | cytoplasm | - | GAP1 or LYP1 | -
L-methionine transport | H+ (s_0796) + L-methionine (s_1030) <=> H+ (s_0794) + L-methionine (s_1029) | cytoplasm | - | BAP2 or AGP1 or BAP3 or GNP1 or MUP1 or MUP3 or GAP1 | -
L-phenylalanine transport | H+ (s_0796) + L-phenylalanine (s_1033) <=> H+ (s_0794) + L-phenylalanine (s_1032) | cytoplasm | - | BAP2 or AGP1 or BAP3 or GAP1 or TAT2 | -
L-serine transport | H+ (s_0796) + L-serine (s_1041) <=> H+ (s_0794) + L-serine (s_1039) | cytoplasm | - | AGP1 or GNP1 or AGP3 or GAP1 or DIP5 or TMS1 | -
L-threonine transport | H+ (s_0796) + L-threonine (s_1046) <=> H+ (s_0794) + L-threonine (s_1045) | cytoplasm | - | AGP1 or GNP1 or GAP1 | -
L-tryptophan transport | H+ (s_0796) + L-tryptophan (s_1049) <=> H+ (s_0794) + L-tryptophan (s_1048) | cytoplasm | - | BAP2 or TAT1 or BAP3 or GAP1 or TAT2 | -
L-tyrosine transport | H+ (s_0796) + L-tyrosine (s_1052) <=> H+ (s_0794) + L-tyrosine (s_1051) | cytoplasm | - | BAP2 or TAT1 or AGP1 or BAP3 or GAP1 or TAT2 | -
L-valine transport | H+ (s_0796) + L-valine (s_1057) <=> H+ (s_0794) + L-valine (s_1056) | cytoplasm | - | BAP2 or TAT1 or AGP1 or BAP3 or GAP1 | -
N,N'-diformyldityrosine transport | N,N'-diformyldityrosine (s_1185) => N,N'-diformyldityrosine (s_1186) | cytoplasm | - | DTR1 | -
phenethyl acetate transport | phenethyl acetate (s_1316) => phenethyl acetate (s_1317) | cytoplasm | - | - | -
phosphate transport | H+ (s_0796) + phosphate (s_1324) <=> H+ (s_0794) + phosphate (s_1322) | cytoplasm | - | PHO89 or PHO87 or PHO90 or PHO84 or PHO91 | -
potassium transport | H+ (s_0796) + potassium (s_1374) <=> H+ (s_0794) + potassium (s_1373) | cytoplasm | - | NHX1 or TRK1 | -
S-adenosyl-L-methionine transport | H+ (s_0796) + S-adenosyl-L-methionine (s_1418) => H+ (s_0794) + S-adenosyl-L-methionine (s_1416) | cytoplasm | - | SAM3 | -
sodium proton antiporter | H+ (s_0796) + sodium (s_1437) <=> H+ (s_0794) + sodium (s_1438) | cytoplasm | - | NHX1 or NHA1 | -
spermine transport | H+ (s_0794) + spermine (s_1443) <=> H+ (s_0796) + spermine (s_1442) | cytoplasm | - | TPO2 or TPO1 or TPO4 or TPO3 | -
sulfate uniport | sulphate (s_1468) => sulphate (s_1467) | cytoplasm | - | SUL1 or SUL2 | -
taurine transport | taurine (s_1471) <=> taurine (s_1472) | cytoplasm | - | - | -
urea transport | 2 H+ (s_0796) + urea (s_1553) <=> 2 H+ (s_0794) + urea (s_1552) | cytoplasm | - | DUR3 | -
water diffusion | H2O (s_0805) <=> H2O (s_0803) | cytoplasm | - | AQY2 or AQY1 | -
2-isopropylmalate transport | 2-isopropylmalate (s_0162) <=> 2-isopropylmalate (s_0163) | cytoplasm | - | - | -
2-methyl-1-butanol transport | 2-methylbutanol (s_0169) <=> 2-methylbutanol (s_0170) | cytoplasm | - | - | -
2-methylbutanal transport | 2-methylbutanal (s_0166) <=> 2-methylbutanal (s_0167) | cytoplasm | - | - | -
2-methylpropanal transport | isobutyraldehyde (s_0937) <=> isobutyraldehyde (s_0938) | cytoplasm | - | - | -
2-phenylethanol transport | 2-phenylethanol (s_0186) <=> 2-phenylethanol (s_0185) | cytoplasm | - | - | -
3-methyl-oxopentanoate trasport | (S)-3-methyl-2-oxopentanoate (s_0058) <=> (S)-3-methyl-2-oxopentanoate (s_0056) | cytoplasm | - | - | -
3-methylbutanal transport | 3-methylbutanal (s_0234) <=> 3-methylbutanal (s_0235) | cytoplasm | - | - | -
4-aminobenzoate transport | 4-aminobenzoate (s_0271) <=> 4-aminobenzoate (s_0272) | cytoplasm | - | - | -
7,8-diaminononanoate transport | 7,8-diaminononanoate (s_0342) <=> 7,8-diaminononanoate (s_0341) | cytoplasm | - | - | -
acetaldehyde transport | acetaldehyde (s_0360) <=> acetaldehyde (s_0359) | cytoplasm | - | - | -
citrate transport | citrate (s_0523) <=> citrate (s_0522) | cytoplasm | - | - | -
CO2 transport | CO2 (s_0456) <=> CO2 (s_0458) | cytoplasm | - | - | -
D-glucosamine 6-phosphate uniport | alpha-D-glucosamine 6-phosphate (s_0413) <=> alpha-D-glucosamine 6-phosphate (s_0412) | cytoplasm | - | - | -
deoxyadenosine transport | 2'-deoxyadenosine (s_0133) => 2'-deoxyadenosine (s_0132) | cytoplasm | - | - | -
deoxycytidine transport | deoxycytidine (s_0611) => deoxycytidine (s_0610) | cytoplasm | - | - | -
deoxyguanosine transport | 2'-deoxyguanosine (s_0135) => 2'-deoxyguanosine (s_0134) | cytoplasm | - | - | -
deoxyinosine transport | 2'-deoxyinosine (s_0137) => 2'-deoxyinosine (s_0136) | cytoplasm | - | - | -
dTTP uniport | dTTP (s_0651) <=> dTTP (s_0650) | cytoplasm | - | - | -
ethanol transport | ethanol (s_0680) <=> ethanol (s_0681) | cytoplasm | - | - | -
myristate (n-C14:0) transport | myristate (s_1163) <=> myristate (s_1161) | cytoplasm | - | - | -
formate transport | fumarate (s_0726) <=> fumarate (s_0725) | cytoplasm | - | - | -
glycoaldehyde transport | glycolaldehyde (s_0776) <=> glycolaldehyde (s_0775) | cytoplasm | - | - | -
guanosine transport | guanosine (s_0791) => guanosine (s_0790) | cytoplasm | - | - | -
H+ diffusion | H+ (s_0796) => H+ (s_0794) | cytoplasm | - | - | -
hypoxanthine transport | hypoxanthine (s_0844) <=> hypoxanthine (s_0843) | cytoplasm | - | - | -
indole-3-acetaldehyde transport | indol-3-ylacetaldehyde (s_0850) <=> indol-3-ylacetaldehyde (s_0851) | cytoplasm | - | - | -
inosine transport | inosine (s_0857) => inosine (s_0856) | cytoplasm | - | - | -
isoamyl alcohol transport | isoamylol (s_0929) <=> isoamylol (s_0930) | cytoplasm | - | - | -
isobutyl alcohol transport | isobutanol (s_0932) <=> isobutanol (s_0933) | cytoplasm | - | - | -
L-arabinitol transport | L-arabinitol (s_0962) <=> L-arabinitol (s_0961) | cytoplasm | - | - | -
L-homoserine transport | L-homoserine (s_1015) <=> L-homoserine (s_1014) | cytoplasm | - | - | -
L-malate transport | (S)-malate (s_0067) <=> (S)-malate (s_0066) | cytoplasm | - | - | -
alpha-ketoglutarate/malate transporter | (S)-malate (s_0067) + 2-oxoglutarate (s_0180) <=> (S)-malate (s_0066) + 2-oxoglutarate (s_0181) | cytoplasm | - | - | -
2-oxoglutarate transport | 2-oxoglutarate (s_0181) <=> 2-oxoglutarate (s_0180) | cytoplasm | - | - | -
NMN transport | NMN (s_1225) => NMN (s_1224) | cytoplasm | - | - | -
O2 transport | oxygen (s_1277) <=> oxygen (s_1275) | cytoplasm | - | - | -
oxaloacetate transport | oxaloacetate (s_1271) <=> oxaloacetate (s_1272) | cytoplasm | - | - | -
PAP uniport | adenosine 3',5'-bismonophosphate (s_0391) <=> adenosine 3',5'-bismonophosphate (s_0390) | cytoplasm | - | - | -
phenylacetaldehyde transport | phenylacetaldehyde (s_1318) <=> phenylacetaldehyde (s_1319) | cytoplasm | - | - | -
succinate transport | succinate (s_1459) <=> succinate (s_1458) | cytoplasm | - | - | -
thymidine transport | thymidine (s_1494) <=> thymidine (s_1493) | cytoplasm | - | - | -
tryptophol transport | tryptophol (s_1529) <=> tryptophol (s_1530) | cytoplasm | - | - | -
xanthine transport | 9H-xanthine (s_0358) <=> 9H-xanthine (s_0357) | cytoplasm | - | - | -
xanthosine transport | xanthosine (s_1564) => xanthosine (s_1563) | cytoplasm | - | - | -
14-demethyllanosterol transport | 14-demethyllanosterol (s_2766) <=> 14-demethyllanosterol (s_0122) | cytoplasm | - | - | -
ergosta-5,7,22,24(28)-tetraen-3beta-ol transport | ergosta-5,7,22,24(28)-tetraen-3beta-ol (s_2768) <=> ergosta-5,7,22,24(28)-tetraen-3beta-ol (s_0662) | cytoplasm | - | - | -
octanoate (n-C8:0) transport | octanoate (s_1250) <=> octanoate (s_1248) | cytoplasm | - | - | -
decanoate (n-C10:0) transport | decanoate (s_0597) <=> decanoate (s_0595) | cytoplasm | - | - | -
Sodium transport ATPase 5 (EC 3.6.3.7) | ATP + H2O + sodium => ADP + H+ + phosphate + sodium | cytoplasm | - | ENA5 or ENA2 or ENA1 | -
Broad-range acid phosphatase DET1 (EC 3.1.3.-) (Decreased ergosterol transport protein 1) | ATP + H2O + sterols <=> ADP + H+ + phosphate + sterols | cytoplasm | - | DET1 or YOL075C | -
glycerol 2-phosphate(2-) transport | glycerol 2-phosphate(2-) (s_4063) <=> glycerol 2-phosphate(2-) (s_4062) | cytoplasm | - | - | -
L-Threonine phosphate transport in via proton symport | H+ (s_0796) + O-phospho-L-threonine (s_4065) <=> H+ (s_0794) + O-phospho-L-threonine (s_4064) | cytoplasm | - | - | -
Guanosine transport via proton symport | H+ (s_0796) + guanosine 2'-monophosphate (s_4067) <=> H+ (s_0794) + guanosine 2'-monophosphate (s_4066) | cytoplasm | - | - | -
Guanosine transport via proton symport(for 3'-GMP) | H+ (s_0796) + 3'-GMP (s_4069) <=> H+ (s_0794) + 3'-GMP (s_4068) | cytoplasm | - | - | -
2-Phosphoglycolate transport in/out via proton symport | H+ (s_0796) + 2-phosphoglycolate (s_4070) <=> H+ (s_0794) + 2-phosphoglycolate (s_4071) | cytoplasm | - | - | -
cysteamine S-phosphate transport via proton symport | cysteamine S-phosphate (s_4075) <=> cysteamine S-phosphate (s_4072) | cytoplasm | - | - | -
2-aminobutyrate transport | H+ (s_0796) + 2-aminobutanoate (s_4080) <=> H+ (s_0794) + 2-aminobutanoate (s_4079) | cytoplasm | - | - | -
Uridine 2'-phosphate transport in via proton symport | H+ (s_0796) + uridine 2'-phosphate (s_4082) <=> H+ (s_0794) + uridine 2'-phosphate (s_4081) | cytoplasm | - | - | -
3'-UMP transport in via proton symport | H+ (s_0796) + 3'-UMP (s_4084) <=> H+ (s_0794) + 3'-UMP (s_4083) | cytoplasm | - | - | -
Gly-Met transport via proton symport | H+ (s_0796) + Gly-Met (s_4085) <=> H+ (s_0794) + Gly-Met (s_4086) | cytoplasm | - | DAL5 or PTR2 | -
N-phosphocreatine transport | H+ (s_0796) + N-phosphocreatine (s_4090) <=> H+ (s_0794) + N-phosphocreatine (s_4088) | cytoplasm | - | - | -
creatinine transport | H+ (s_0796) + creatinine (s_4091) <=> H+ (s_0794) + creatinine (s_4089) | cytoplasm | - | - | -
L-arginine phosphate transport in/out via proton symport | H+ (s_0796) + N(omega)-phospho-L-arginine (s_4093) <=> H+ (s_0794) + N(omega)-phospho-L-arginine (s_4092) | cytoplasm | - | - | -
Tripolyphosphate transport in via proton symport | H+ (s_0796) + triphosphate (s_4099) <=> H+ (s_0794) + triphosphate (s_4098) | cytoplasm | - | - | -
Cytidine- 2'- Monophosphate transport in via proton symport | H+ (s_0796) + cytidine 2'-phosphate (s_4101) <=> H+ (s_0794) + cytidine 2'-phosphate (s_4100) | cytoplasm | - | - | -
2',3'-Cyclic UMP transport in via proton symport | H+ (s_0796) + 2',3'-cyclic UMP (s_4103) <=> H+ (s_0794) + 2',3'-cyclic UMP (s_4102) | cytoplasm | - | - | -
3-Sulfino-L-alanine transport via proton antiport | H+ (s_0796) + 3-sulfino-L-alanine (s_4105) <=> H+ (s_0794) + 3-sulfino-L-alanine (s_4104) | cytoplasm | - | - | -
3AMP transport via diffusion (extracellular to periplasm) | 3'-AMP (s_4107) <=> 3'-AMP (s_4106) | cytoplasm | - | - | -
Palatinose transport in via proton symport | H+ (s_0796) + 6-O-alpha-D-glucopyranosyl-D-fructofuranose (s_4109) <=> H+ (s_0794) + 6-O-alpha-D-glucopyranosyl-D-fructofuranose (s_4108) | cytoplasm | - | - | -
Acetylcysteine transport via proton symport | H+ (s_0796) + N-acetyl-L-cysteine (s_4111) <=> H+ (s_0794) + N-acetyl-L-cysteine (s_4110) | cytoplasm | - | - | -
etrathionate transport via diffusion | tetrathionate (s_4114) <=> tetrathionate (s_4112) | cytoplasm | - | - | -
5-Dehydro-D-gluconate transport via proton symport | H+ (s_0796) + 5-dehydro-D-gluconate (s_4118) <=> H+ (s_0794) + 5-dehydro-D-gluconate (s_4117) | cytoplasm | - | - | -
ala-L-asp-L transport via proton symport | H+ (s_0796) + Ala-Asp (s_4119) <=> H+ (s_0794) + Ala-Asp (s_4120) | cytoplasm | - | DAL5 or PTR2 | -
2',3'-Cyclic CMP transport in via proton symport | H+ (s_0796) + 2',3'-cyclic CMP (s_4127) <=> H+ (s_0794) + 2',3'-cyclic CMP (s_4126) | cytoplasm | - | - | -
Methanol diffusion | methanol (s_4123) => methanol (s_4124) | cytoplasm | - | - | -
alpha-Methyl-D-glucoside transport via proton symport | H+ (s_0796) + methyl alpha-D-glucopyranoside (s_4125) <=> H+ (s_0794) + methyl alpha-D-glucopyranoside (s_4122) | cytoplasm | - | - | -
D-tagatose uptake via diffusion | D-tagatose (s_4130) <=> D-tagatose (s_4128) | cytoplasm | - | HXT15 or HXT7 or HXT6 or HXT3 or HXT13 or HXT10 or HXT4 or HXT1 or HXT5 or HXT8 or HXT9 or HXT16 or HXT2 or HXT17 or HXT11 | -
Ala-Gln transport via proton symport | H+ (s_0796) + Ala-Gln (s_4034) <=> H+ (s_0794) + Ala-Gln (s_4035) | cytoplasm | - | DAL5 or PTR2 | -
Ala-Thr transport via proton symport (extracellular to cytosol) | H+ (s_0796) + Ala-Thr (s_4040) <=> H+ (s_0794) + Ala-Thr (s_4041) | cytoplasm | - | DAL5 or PTR2 | -
Gly-Asn transport via proton symport (extracellular to cytosol) | H+ (s_0796) + Gly-Asn (s_4053) <=> H+ (s_0794) + Gly-Asn (s_4054) | cytoplasm | - | DAL5 or PTR2 | -
glycerol 1-phosphate transport | glycerol 1-phosphate (s_4049) <=> glycerol 1-phosphate (s_4048) | cytoplasm | - | - | -
D-O-Phosphoserine transport in/out via proton symport | H+ (s_0796) + O-phosphonatooxy-D-serine(2-) (s_4078) <=> H+ (s_0794) + O-phosphonatooxy-D-serine(2-) (s_4077) | cytoplasm | - | - | -
L-alanyl-L-glutamate transport in via proton symport | H+ (s_0796) + Ala-Glu (s_4037) <=> H+ (s_0794) + Ala-Glu (s_4038) | cytoplasm | - | DAL5 or PTR2 | -
L-Cysteate transport via proton symport | H+ (s_0796) + L-cysteate (s_4139) <=> H+ (s_0794) + L-cysteate (s_4138) | cytoplasm | - | - | -
2-Hydroxyethanesulfonate transport via proton symport | H+ (s_0796) + 2-hydroxyethane-1-sulfonate (s_4116) <=> H+ (s_0794) + 2-hydroxyethane-1-sulfonate (s_4115) | cytoplasm | - | - | -
3-Oxalomalate transport via proton symport | H+ (s_0796) + 3-oxalomalate(3-) (s_4137) <=> H+ (s_0794) + 3-oxalomalate(3-) (s_4136) | cytoplasm | - | - | -
Gly-Gln transport via proton symport | H+ (s_0796) + Gly-Gln (s_4056) <=> H+ (s_0794) + Gly-Gln (s_4057) | cytoplasm | - | DAL5 or PTR2 | -
N-Acetylmethionine transport via proton symport | H+ (s_0796) + N(alpha)-acetyl-L-methionine (s_4135) <=> H+ (s_0794) + N(alpha)-acetyl-L-methionine (s_4134) | cytoplasm | - | - | -
Phosphotyrosine transport via proton symport | H+ (s_0796) + O(4)-phospho-L-tyrosine (s_4097) <=> H+ (s_0794) + O(4)-phospho-L-tyrosine (s_4096) | cytoplasm | - | - | -
Ala-His transport via proton symport | H+ (s_0796) + Ala-His (s_4050) <=> H+ (s_0794) + Ala-His (s_4051) | cytoplasm | - | DAL5 or PTR2 | -
thymidine 3-monophosphate transport | thymidine 3'-monophosphate (s_4045) <=> thymidine 3'-monophosphate (s_4044) | cytoplasm | - | - | -
thymidine 5-monophosphate transport | thymidine 5'-monophosphate (s_4047) <=> thymidine 5'-monophosphate (s_4046) | cytoplasm | - | - | -
Gly-Glu transport via proton symport (extracellular to cytosol) | H+ (s_0796) + Gly-Glu (s_4059) <=> H+ (s_0794) + Gly-Glu (s_4060) | cytoplasm | - | DAL5 or PTR2 | -
23cGMP transport via diffusion (extracellular to periplasm) | 2',3'-cyclic GMP (s_4095) <=> 2',3'-cyclic GMP (s_4094) | cytoplasm | - | - | -
D-Glycerate 2-phosphate transport in/out via proton symport | H+ (s_0796) + 2-phospho-D-glyceric acid (s_4141) <=> 2-phospho-D-glyceric acid (s_0188) + H+ (s_0794) | cytoplasm | - | - | -
3-Phospho-D-glycerate transport in/out via proton symport | H+ (s_0796) + 3-phosphonato-D-glycerate(3-) (s_4142) <=> 3-phosphonato-D-glycerate(3-) (s_0260) + H+ (s_0794) | cytoplasm | - | - | -
D-glucose 1-phosphate transport via diffusion | D-glucose 1-phosphate (s_4145) <=> D-glucose 1-phosphate (s_0567) | cytoplasm | - | - | -
carbamoyl phosphate nuclear transport via diffusion | carbamoyl phosphate (s_4146) <=> carbamoyl phosphate (s_0455) | cytoplasm | - | - | -
Met-Ala transport via proton symport (extracellular to cytosol) | H+ (s_0796) + Met-Ala (s_4143) <=> H+ (s_0794) + Met-Ala (s_4144) | cytoplasm | - | DAL5 or PTR2 | -
O-Phospho-L-serine transport in via proton symport | H+ (s_0796) + 3-phospho-serine (s_4147) <=> 3-phospho-serine (s_0259) + H+ (s_0794) | cytoplasm | - | - | -
GMP transport via proton symport | H+ (s_0796) + GMP (s_4148) <=> GMP (s_0782) + H+ (s_0794) | cytoplasm | - | - | -
myo-inositol phosphate transport via diffusion (extracellular to periplasm) | myo-inositol hexakisphosphate (s_4149) <=> myo-inositol hexakisphosphate (s_1158) | cytoplasm | - | - | -
D-glucose 6-phosphate transport | D-glucose 6-phosphate (s_4150) <=> D-glucose 6-phosphate (s_0568) | cytoplasm | - | - | -
UMP transport | UMP (s_4151) <=> UMP (s_1545) | cytoplasm | - | - | -
Phosphoenolpyruvate transport in via proton symport | H+ (s_0796) + phosphoenolpyruvate (s_4152) <=> H+ (s_0794) + phosphoenolpyruvate (s_1360) | cytoplasm | - | - | -
Mannose 6-phosphate transport via diffusion (extracellular to periplasm) | D-mannose 6-phosphate (s_4153) <=> D-mannose 6-phosphate (s_0574) | cytoplasm | - | - | -
O-Phosphoryl-Ethanolamine transport in via proton symport | H+ (s_0796) + O-phosphoethanolamine (s_4154) <=> H+ (s_0794) + O-phosphoethanolamine (s_1239) | cytoplasm | - | DNF2 | -
6-Phospho-D-gluconate transport in/out via proton symport | H+ (s_0796) + 6-phospho-D-gluconate (s_4155) <=> 6-phospho-D-gluconate (s_0340) + H+ (s_0794) | cytoplasm | - | - | -
MAN1P transport in/out via proton symport | H+ (s_0796) + D-mannose 1-phosphate (s_4156) <=> D-mannose 1-phosphate (s_0573) + H+ (s_0794) | cytoplasm | - | - | -
Pyrophosphate transport in via proton symport | 2 H+ (s_0796) + diphosphate (s_4157) <=> diphosphate (s_0633) + 2 H+ (s_0794) | cytoplasm | - | - | -
Choline phosphate intracellular transport | choline phosphate (s_4158) <=> choline phosphate (s_0514) | cytoplasm | - | - | -
thiosulfate transport | thiosulfate (s_4159) <=> thiosulfate (s_4113) | cytoplasm | - | - | -
AMP transport in/out via proton symport | H+ (s_0796) + AMP (s_4160) <=> AMP (s_0423) + H+ (s_0794) | cytoplasm | - | - | -
23cAMP transport via diffusion (extracellular to periplasm) | 2',3'-cyclic AMP (s_4161) <=> 2',3'-cyclic AMP (s_0131) | cytoplasm | - | - | -
Adenosine- 2'-Monophosphate transport in via proton symport | H+ (s_0796) + adenosine 2'-phosphate (s_4162) <=> adenosine 2'-phosphate (s_0389) + H+ (s_0794) | cytoplasm | - | - | -
CMP transport in/out via proton symport | H+ (s_0796) + CMP (s_4163) <=> CMP (s_0526) + H+ (s_0794) | cytoplasm | - | - | -
D-glucosamine transport via diffusion (extracellular to periplasm) | D-Glucosamine (s_4164) <=> D-Glucosamine (s_3953) | cytoplasm | - | - | -
Dihydroxyacetone transport via facilitated diffusion | glycerone (s_4167) <=> glycerone (s_0771) | cytoplasm | - | - | -
Ala-Leu transport via proton symport (extracellular to cytosol) | H+ (s_0796) + Ala-Leu (s_4168) <=> H+ (s_0794) + Ala-Leu (s_4169) | cytoplasm | - | DAL5 or PTR2 | -
L-alanylglycine transport via proton antiport | H+ (s_0796) + Ala-Gly (s_4170) <=> H+ (s_0794) + Ala-Gly (s_4171) | cytoplasm | - | DAL5 or PTR2 | -
N-acetyl-L-glutamate transport | N-acetyl-L-glutamate (s_4172) <=> N-acetyl-L-glutamate (s_4173) | cytoplasm | - | - | -
Lipoamide transport via proton symport | H+ (s_0796) + lipoamide (s_4174) <=> H+ (s_0794) + lipoamide (s_4175) | cytoplasm | - | - | -
L-methionine S-oxide transport via diffusion (extracellular) | L-Methionine S-oxide (s_4176) <=> L-Methionine S-oxide (s_3837) | cytoplasm | - | - | -
Cysteamine transport via proton antiport | H+ (s_0796) + cysteamine (s_4074) <=> H+ (s_0794) + cysteamine (s_4073) | cytoplasm | - | - | -
Ca(2+) transport | H+ (s_0796) + Ca(2+) (s_4199) <=> H+ (s_0794) + Ca(2+) (s_3880) | cytoplasm | - | SMF1 | -
chloride transport | chloride (s_4200) <=> chloride (s_3778) | cytoplasm | - | BOR1 | -
Cu2(+) transport | H+ (s_0796) + Cu2(+) (s_4201) <=> H+ (s_0794) + Cu2(+) (s_4019) | cytoplasm | - | SMF1 | -
Mn(2+) transport | H+ (s_0796) + Mn(2+) (s_4202) <=> H+ (s_0794) + Mn(2+) (s_3801) | cytoplasm | - | ALR1 | -
Zn(2+) transport | H+ (s_0796) + Zn(2+) (s_4203) <=> H+ (s_0794) + Zn(2+) (s_3822) | cytoplasm | - | ZRT1 or ZRT2 | -
Mg(2+) transport | H+ (s_0796) + Mg(2+) (s_4204) <=> H+ (s_0794) + Mg(2+) (s_4013) | cytoplasm | - | HIP1 or ALR1 | -
ethyl hexanoate transport | ethyl hexanoate (s_4221) <=> ethyl hexanoate (s_4226) | cytoplasm | - | - | -
ethyl octanoate transport | ethyl octanoate (s_4222) <=> ethyl octanoate (s_4227) | cytoplasm | - | - | -
ethyl butanoate transport | ethyl butanoate (s_4223) <=> ethyl butanoate (s_4228) | cytoplasm | - | - | -
hexyl acetate transport | hexyl acetate (s_4224) => hexyl acetate (s_4229) | cytoplasm | - | - | -
ethyl decanoate transport | ethyl decanoate (s_4225) => ethyl decanoate (s_4230) | cytoplasm | - | - | -
propanal transport, cytosol | propanal (s_4232) <=> propanal (s_4236) | cytoplasm | - | - | -
1-propyl alcohol transport, cytosol | propanol (s_4233) <=> propanol (s_4237) | cytoplasm | - | - | -
methional transport, cytosol | methional (s_4238) <=> methional (s_4242) | cytoplasm | - | - | -
methionol transport, cytosol | methionol (s_4239) <=> methionol (s_4243) | cytoplasm | - | - | -
(4-hydroxyphenyl)acetaldehyde transport, cytosol | (4-hydroxyphenyl)acetaldehyde (s_4244) <=> (4-hydroxyphenyl)acetaldehyde (s_4248) | cytoplasm | - | - | -
tyrosol transport, cytosol | tyrosol (s_4245) <=> tyrosol (s_4249) | cytoplasm | - | - | -
tyrosyl acetate transport | tyrosyl acetate (s_4254) => tyrosyl acetate (s_4255) | cytoplasm | - | - | -
methionyl acetate transport | methionyl acetate (s_4256) => methionyl acetate (s_4257) | cytoplasm | - | - | -
propyl acetate transport | propyl acetate (s_4258) => propyl acetate (s_4259) | cytoplasm | - | - | -
ethyl-(2S)-lactate transport | ethyl (2S)-lactate (s_4271) <=> ethyl (2S)-lactate (s_4270) | cytoplasm | - | - | -
ethyl-(2R)-lactate transport | ethyl (2R)-lactate (s_4273) <=> ethyl (2R)-lactate (s_4272) | cytoplasm | - | - | -
diethyl-succinate transport | diethyl succinate (s_4274) <=> diethyl succinate (s_4275) | cytoplasm | - | - | -
monoethyl-succinate transport | monoethyl succinate (s_4276) <=> monoethyl succinate (s_4277) | cytoplasm | - | - | -
ethyl-benzoate transport | ethyl benzoate (s_4278) <=> ethyl benzoate (s_4279) | cytoplasm | - | - | -
ethyl-pyruvate transport | ethyl pyruvate (s_4280) <=> ethyl pyruvate (s_4281) | cytoplasm | - | - | -
benzyl-acetate transport | benzyl acetate (s_4288) <=> benzyl acetate (s_4289) | cytoplasm | - | - | -
ethyl-isobutyrate transport | ethyl isobutyrate (s_4286) <=> ethyl isobutyrate (s_4287) | cytoplasm | - | - | -
ethyl-2-methylbutyrate transport | ethyl 2-methylbutyrate (s_4283) <=> ethyl 2-methylbutyrate (s_4284) | cytoplasm | - | - | -
choline transport | choline (s_0513) + H+ (s_0796) => choline (s_0512) + H+ (s_0794) | cytoplasm | - | HNM1 | -
Protein PNS1 (pH nine-sensitive protein 1) | choline (s_0512) <=> choline (s_0513) | cytoplasm | - | PNS1 | -
putrescine excretion | putrescine (s_1389) => putrescine (s_1390) | cytoplasm | - | TPO5 | - Closed in the default model.
putrescine transport | H+ (s_0794) + putrescine (s_1390) <=> H+ (s_0796) + putrescine (s_1389) | cytoplasm | - | TPO1 or TPO4 | -
spermidine excretion | spermidine (s_1439) => spermidine (s_1440) | cytoplasm | - | TPO5 | - Closed in the default model.
spermidine transport | H+ (s_0794) + spermidine (s_1440) <=> H+ (s_0796) + spermidine (s_1439) | cytoplasm | - | AGP2 or DUR3 or GAP1 or TPO1 or TPO4 or SAM3 | -

Genes: UGA4, PUT4, ADY2, FCY2, FCY21, FCY22, ATO3, MEP1, MEP2, MEP3, HNM1, TPN1, HXT15, HXT7, HXT6, HXT3, HXT13, HXT10, HXT4, HXT1, HXT5, HXT8, HXT9, HXT16, HXT2, HXT17, HXT11, MPH2, STL1, MPH3, GAL2, CIN10, GUP1, GUP2, AGP1, GAP1, TAT2, DIP5, ITR1, ITR2, FET4, FET3, CAN1, ALP1, GNP1, AGP3, AGP2, BAP2, TAT1, BAP3, LYP1, MUP1, MUP3, TMS1, DTR1, PHO89, PHO87, PHO90, PHO84, PHO91, NHX1, TRK1, TPO5, TPO1, TPO4, SAM3, NHA1, DUR3, TPO2, TPO3, SUL1, SUL2, AQY2, AQY1, ENA5, ENA2, ENA1, DET1, YOL075C, PNS1, DAL5, PTR2, DNF2, SMF1, BOR1, ALR1, ZRT1, ZRT2, HIP1